Reactions with no subsystem in Sulfuricurvum kujiense (strain ATCC BAA-921 / DSM 16994 / JCM 11577 / YK-1) (part 4 of 4)
Subsystem of Path2Models BMID000000141761, a genome-scale metabolic model of Sulfuricurvum kujiense (strain ATCC BAA-921 / DSM 16994 / JCM 11577 / YK-1). It holds 540 reactions and 379 genes.

407. MNXR52112_i, EC 1.3.5.4
   succinate(2-) + a menaquinone <-> a menaquinol + fumarate(2-)  (intracellular)
   Genes: MetaCyc_GHTQ_1033_MONOMER

408. MNXR22505_i, EC 4.3.2.1
   L-canavanine + fumarate(2-) <-> canavaninosuccinate  (intracellular)
   Genes: MetaCyc_GHTQ_902_MONOMER

409. MNXR64196_i, EC 2.3.1.117
   H2O + (S)-2,3,4,5-tetrahydrodipicolinate(2-) + succinyl-CoA <-> CoA + L-2-succinylamino-6-oxoheptanedioate(3-)  (intracellular)
   Genes: MetaCyc_GHTQ_1021_MONOMER

410. MNXR61879_i, EC 2.3.1.109
   H(+) + CoA + N(2)-(3-carboxylatopropionyl)-L-arginine(1-) <-> L-argininium(1+) + succinyl-CoA  (intracellular)

411. MNXR24189_i
   H(+) + heptosyl-Kdo2-lipid IVA + ADP <-> (KDO)2-lipid IVA + ADP-L-glycero-beta-D-manno-heptose  (intracellular)
   Genes: MetaCyc_GHTQ_1933_MONOMER

412. MNXR37951_i, EC 2.-.-.-
   H(+) + ADP + (heptosyl)2-Kdo2-lipid A <-> ADP-L-glycero-beta-D-manno-heptose + heptosyl-Kdo2-lipid A  (intracellular)
   Genes: MetaCyc_GHTQ_2186_MONOMER

413. MNXR37953_i, EC 2.4.-.-
   2 H(+) + ADP-L-glycero-beta-D-manno-heptose + Kdo2-lipid A(6-) <-> ADP + heptosyl-Kdo2-lipid A  (intracellular)
   Genes: MetaCyc_GHTQ_1933_MONOMER

414. MNXR37961_i, EC 2.4.-.-
   H(+) + ADP + lipid A-core <-> ADP-L-glycero-beta-D-manno-heptose + galactosyl-(glucosyl)3-(heptosyl)3-Kdo2-lipid A-bisphosphate  (intracellular)

415. MNXR63881_i, EC 2.4.1.58
   H(+) + UDP + galactosyl-(glucosyl)3-(heptosyl)3-Kdo2-lipid A-bisphosphate <-> UDP-D-glucose(2-) + galactosyl-(glucosyl)2-(heptosyl)3-Kdo2-lipid A-bisphosphate  (intracellular)

416. MNXR63880_i, EC 2.4.1.73
   H(+) + UDP + galactosyl-(glucosyl)2-(heptosyl)3-Kdo2-lipid A-bisphosphate <-> UDP-D-glucose(2-) + galactosyl-glucosyl-(heptosyl)3-Kdo2-lipid A-bisphosphate  (intracellular)

417. MNXR63879_i, EC 2.4.1.44
   H(+) + UDP + galactosyl-glucosyl-(heptosyl)3-Kdo2-lipid A-bisphosphate <-> UDP-alpha-D-galactose + glucosyl-(heptosyl)3-Kdo2-lipid A-bisphosphate  (intracellular)

418. MNXR37957_i, EC 2.7.1.-
   H(+) + ADP + glucosyl-(heptosyl)3-Kdo2-lipid A-bisphosphate <-> ATP + glucosyl-(heptosyl)3-Kdo2-lipid A-phosphate  (intracellular)

419. MNXR37956_i, EC 2.4.-.-
   H(+) + ADP + glucosyl-(heptosyl)3-Kdo2-lipid A-phosphate <-> ADP-L-glycero-beta-D-manno-heptose + glucosyl-(heptosyl)2-Kdo2-lipid A-phosphate  (intracellular)
   Genes: MetaCyc_GHTQ_2186_MONOMER

420. MNXR37955_i, EC 2.7.1.-
   H(+) + ADP + glucosyl-(heptosyl)2-Kdo2-lipid A-phosphate <-> ATP + glucosyl-(heptosyl)2-Kdo2-lipid A  (intracellular)

421. MNXR63878_i, EC 2.4.1.-
   H(+) + UDP + glucosyl-(heptosyl)2-Kdo2-lipid A <-> UDP-D-glucose(2-) + (heptosyl)2-Kdo2-lipid A  (intracellular)

422. MNXR61617_i, EC 2.7.8.6
   UMP(2-) + α-D-galactosyl-diphosphoundecaprenol <-> ditrans,octacis-undecaprenyl phosphate + UDP-alpha-D-galactose  (intracellular)
   Genes: MetaCyc_GHTQ_2164_MONOMER or MetaCyc_GHTQ_2461_MONOMER

423. MNXR37391_i, EC 2.7.8.13
   ditrans,octacis-undecaprenyl phosphate + UDP-N-acetylmuramoyl-L-alanyl-γ-D-glutamyl-L-lysyl-D-alanine <-> N-acetylmuramoyl-L-alanyl-γ-D-glutamyl-L-lysyl- D-alanyl-diphosphoundecaprenol + UMP(2-)  (intracellular)
   Genes: MetaCyc_GHTQ_373_MONOMER

424. MNXR62354_i, EC 2.4.1.227
   H(+) + N-acetylmuramoyl-L-alanyl-D-glutamyl-L-lysyl-D-alanine-diphosphoundecaprenyl-N-acetylglucosamine + UDP <-> N-acetylmuramoyl-L-alanyl-γ-D-glutamyl-L-lysyl- D-alanyl-diphosphoundecaprenol + UDP-N-acetyl-alpha-D-glucosamine(2-)  (intracellular)
   Genes: MetaCyc_GHTQ_2292_MONOMER

425. MNXR62270_i, EC 2.4.1.227
   H(+) + N-acetylglucosamine--N-acetylmuramyl-(pentapeptide) pyrophosphoryl-decaprenol + UDP <-> N-acetylmuramoyl-pentapeptide-diphospho-decaprenol + UDP-N-acetyl-alpha-D-glucosamine(2-)  (intracellular)
   Genes: MetaCyc_GHTQ_2292_MONOMER

426. MNXR62269_i, EC 2.7.8.-
   UDP-N-acetylmuramoyl-L-alanyl-D-glutamyl-6-carboxy-L-lysyl-D-alanyl-D-alanine + trans,octacis-decaprenyl phosphate <-> N-acetylmuramoyl-pentapeptide-diphospho-decaprenol + UMP(2-)  (intracellular)
   Genes: MetaCyc_GHTQ_373_MONOMER

427. MNXR36198_i, EC 2.7.8.13
   UDP-N-acetylmuramoyl-L-alanyl-gamma-D-glutamyl-L-lysyl-D-alanyl-D-alanine(3-) + ditrans,octacis-undecaprenyl phosphate <-> undecaprenyldiphosphonato-N-acetylmuramoyl-L-alanyl-D-gamma-glutamyl-L-lysyl-D-alanyl-D-alanine + UMP(2-)  (intracellular)
   Genes: MetaCyc_GHTQ_373_MONOMER

428. RXN-14025
   UMP(2-) + H2O <-> uridine + phosphate  (intracellular)

429. MNXR6175_i, EC 3.2.2.3
   H2O + uridine <-> uracil + aldehydo-D-ribose  (intracellular)

430. MNXR20082_i, EC 3.2.2.7
   H2O + adenosine <-> adenine + aldehydo-D-ribose  (intracellular)

431. MNXR24255_i
   beta-D-ribose <-> aldehydo-D-ribose  (intracellular)

432. MNXR5507_i, EC 3.2.2.-
   H2O + cytidine <-> aldehydo-D-ribose + cytosine  (intracellular)

433. MNXR24137_i, EC 3.2.2.27
   uracil + an AP(apurinic or apyrimidinic) site created by glycosylic bond cleavage <-> a DNA with uracil  (intracellular)
   Genes: MetaCyc_GHTQ_1898_MONOMER

434. MNXR64216_i, EC 3.6.1.45
   H2O + UDP-sugar <-> 2 H(+) + alpha-D-hexose 1-phosphate(2-) + UMP(2-)  (intracellular)
   Genes: MetaCyc_GHTQ_2222_MONOMER

435. MNXR444_i, EC 4.2.1.3
   H2O + cis-aconitate(3-) <-> D-threo-isocitrate(3-)  (intracellular)
   Genes: MetaCyc_GHTQ_1211_MONOMER

436. RXN-14047
   citrate <-> D-threo-isocitrate(3-)  (intracellular)
   Genes: MetaCyc_GHTQ_1211_MONOMER

437. MNXR22800_i
   2 a biotinylated [BCCP monomer] <-> a biotinylated [BCCP dimer]  (intracellular)

438. Coenzyme B:coenzyme M:methanophenazine oxidoreductase, EC 1.8.98.1
   coenzyme M + Coenzyme B <-> CoM-S-S-CoB(4-)  (intracellular)
   Genes: Sulku_1576

439. citrate hydroxymutase, EC 4.2.1.3
   isocitrate(3-) <-> citrate  (intracellular)
   Genes: Sulku_1185

440. 3-isopropylmalate dehydratase, EC 4.2.1.33
   (2S)-2-isopropylmalate(2-) <-> (2R,3S)-3-isopropylmalate(2-)  (intracellular)
   Genes: Sulku_2478 or Sulku_0986 or MetaCyc_GHTQ_1012_MONOMER or MetaCyc_GHTQ_2533_MONOMER

441. MNXR58824_i, EC 2.7.1.167
   H(+) + D-glycero-beta-D-manno-heptose 1,7-bisphosphate + ADP <-> D-glycero-D-manno-heptose 7-phosphate + ATP  (intracellular)
   Genes: MetaCyc_GHTQ_2188_MONOMER

442. D-glycero-beta-D-manno-heptose-7-phosphate aldose-ketose-isomerase, EC 5.3.1.28
   sedoheptulose 7-phosphate(2-) <-> D-glycero-D-manno-heptose 7-phosphate  (intracellular)
   Genes: MetaCyc_GHTQ_2195_MONOMER

443. MNXR62919_i, EC 3.1.3.27
   H2O + phosphatidylglycerophosphate (1-octadecenoyl(9Z), 2-palmitoyl) <-> phosphate + 1-18:1-2-16:0-phosphatidylglycerol  (intracellular)
   Genes: MetaCyc_GHTQ_666_MONOMER

444. D-5-monosubstituted-hydantoin racemase, EC 5.1.99.5
   a D-5-monosubstituted hydantoin <-> an L-5-monosubstituted hydantoin  (intracellular)
   Genes: MetaCyc_GHTQ_602_MONOMER

445. MNXR63743_i
   L-5-benzyl-hydantoin <-> D-5-benzyl-hydantoin  (intracellular)
   Genes: MetaCyc_GHTQ_602_MONOMER

446. MNXR62348_i, EC 3.4.16.4
   a peptidoglycan dimer (meso-diaminopimelate containing) + 2 H2O <-> a peptidoglycan with D,D cross-links (meso-diaminopimelate containing) + 2 D-alanine zwitterion + Undecaprenyl diphosphate  (intracellular)
   Genes: MetaCyc_GHTQ_2297_MONOMER

447. MNXR21182_i
   4 H2O + 2 a peptidoglycan dimer (mycobacteria) <-> H(+) + a peptidoglycan with D,D cross-links (mycobacteria) + 4 D-alanine zwitterion + ω, mono-trans,octa-cis-decaprenyl diphosphate  (intracellular)
   Genes: MetaCyc_GHTQ_2268_MONOMER

448. MNXR21372_i, EC 2.4.1.-
   H(+) + ω, mono-trans,octa-cis-decaprenyl diphosphate + a peptidoglycan dimer (mycobacteria) <-> 2 N-acetylglucosamine--N-acetylmuramyl-(pentapeptide) pyrophosphoryl-decaprenol  (intracellular)
   Genes: MetaCyc_GHTQ_2268_MONOMER

449. MNXR21181_i
   4 H2O + 2 a peptidoglycan dimer (mycobacteria) <-> H(+) + a peptidoglycan with L,D cross-links (mycobacteria) + 4 D-alanine zwitterion + ω, mono-trans,octa-cis-decaprenyl diphosphate  (intracellular)

450. MNXR61525_i, EC 2.4.1.129
   undecaprenyldiphosphonato-N-acetyl-(N-acetylglucosaminyl)muramoyl-L-alanyl-gamma-D-glutamyl-L-lysyl-D-alanyl-D-alanine + peptidoglycan <-> peptidoglycan + Undecaprenyl diphosphate  (intracellular)
   Genes: MetaCyc_GHTQ_1455_MONOMER or MetaCyc_GHTQ_2297_MONOMER

451. MNXR62355_i, EC 2.4.1.129
   H(+) + a peptidoglycan dimer (tetrapeptide) + Undecaprenyl diphosphate <-> 2 N-acetylmuramoyl-L-alanyl-D-isoglutaminyl-N-(β-D-asparaginyl)-L-lysyl-D-alanine-diphosphoundecaprenyl-N-acetylglucosamine  (intracellular)
   Genes: MetaCyc_GHTQ_1455_MONOMER or MetaCyc_GHTQ_2297_MONOMER

452. MNXR62347_i, EC 2.4.1.129
   H(+) + a peptidoglycan dimer (S. aureus) + Undecaprenyl diphosphate <-> 2 undecaprenyldiphospho-N-acetyl-(N-acetylglucosaminyl)muramoyl-L-alanyl-D-isoglutaminyl-(glycyl)5-L-lysyl-D-alanyl-D-alanine  (intracellular)
   Genes: MetaCyc_GHTQ_1455_MONOMER or MetaCyc_GHTQ_2297_MONOMER

453. MNXR63920_i, EC 2.4.1.129
   H(+) + a peptidoglycan dimer (meso-diaminopimelate containing) + Undecaprenyl diphosphate <-> 2 N-acetylmuramoyl-L-alanyl-D-glutamyl-meso-2,6-diaminopimelyl-D-alanyl-D-alanine-diphosphoundecaprenyl-N-acetylglucosamine  (intracellular)
   Genes: MetaCyc_GHTQ_499_MONOMER or MetaCyc_GHTQ_1455_MONOMER or MetaCyc_GHTQ_2297_MONOMER

454. MNXR62357_i, EC 2.4.1.129
   H(+) + a peptidoglycan dimer (E. faeciums) + Undecaprenyl diphosphate <-> 2 N-acetylmuramoyl-L-alanyl-D-isoglutaminyl-N-(β-D-asparaginyl)-L-lysyl-D-alanyl-D-alanine-diphosphoundecaprenyl-N-acetylglucosamine  (intracellular)
   Genes: MetaCyc_GHTQ_1455_MONOMER or MetaCyc_GHTQ_2297_MONOMER

455. MNXR20666_i, EC 3.1.3.48
   H2O + a protein-L-tyrosine phosphate <-> a [protein]-L-tyrosine + phosphate  (intracellular)
   Genes: MetaCyc_GHTQ_1283_MONOMER or MetaCyc_GHTQ_1285_MONOMER or MetaCyc_GHTQ_2600_MONOMER

456. MNXR20792_i
   (S)-4,5-dihydroxypentane-2,3-dione <-> (2S,4S)-2-methyl-2,4-dihydroxydihydrofuran-3-one  (intracellular)

457. MNXR20794_i
   H2O + (2S,4S)-2-methyl-2,4-dihydroxydihydrofuran-3-one <-> (2S,4S)-2-methyl-2,3,3,4-tetrahydroxytetrahydrofuran  (intracellular)

458. MNXR19579_i, EC 2.7.13.3
   H(+) + a protein N-phospho-L-histidine + ADP <-> ATP + a [protein]-L-histidine  (intracellular)
   Genes: MetaCyc_GHTQ_151_MONOMER or MetaCyc_GHTQ_637_MONOMER or MetaCyc_GHTQ_638_MONOMER or MetaCyc_GHTQ_952_MONOMER or MetaCyc_GHTQ_1380_MONOMER or MetaCyc_GHTQ_1385_MONOMER or MetaCyc_GHTQ_1657_MONOMER or MetaCyc_GHTQ_1662_MONOMER or MetaCyc_GHTQ_1699_MONOMER or MetaCyc_GHTQ_1700_MONOMER or MetaCyc_GHTQ_1814_MONOMER or MetaCyc_GHTQ_1992_MONOMER or MetaCyc_GHTQ_580_MONOMER

459. MNXR62124_i
   (S)-4,5-dihydroxypentane-2,3-dione <-> (2R,4S)-2-methyl-2,4-dihydroxydihydrofuran-3-one  (intracellular)

460. MNXR62125_i
   H2O + (2R,4S)-2-methyl-2,4-dihydroxydihydrofuran-3-one <-> (2R,4S)-2-methyltetrahydrofuran-2,3,3,4-tetrol  (intracellular)

461. MNXR63002_i
   2-Hydroxy-2,4-pentadienoate <-> (3Z)-2-oxopent-3-enoate  (intracellular)

462. ATP:protein phosphotransferase, EC 2.7.1.13, 2.7.11.1, 2.7.11.10, 2.7.11.11, 2.7.11.12, 2.7.11.13, 2.7.11.17, 2.7.11.21, 2.7.11.22, 2.7.11.24, 2.7.11.25, 2.7.11.30, 2.7.11.8, 2.7.11.9, 2.7.12.1, 2.7.12.2
   ATP + protein polypeptide chain <-> a phosphoprotein + ADP  (intracellular)
   Genes: MetaCyc_GHTQ_922_MONOMER or MetaCyc_GHTQ_2562_MONOMER

463. MNXR62226_i, EC 4.1.2.25
   glycolaldehyde + 2-amino-6-(hydroxymethyl)-7,8-dihydropteridin-4-ol <-> 7,8-dihydromonapterin  (intracellular)
   Genes: MetaCyc_GHTQ_451_MONOMER

464. MNXR63871_i
   ADP + single-stranded DNA + phosphate <-> a supercoiled duplex DNA + ATP  (intracellular)
   Genes: MetaCyc_GHTQ_327_MONOMER or MetaCyc_GHTQ_522_MONOMER or MetaCyc_GHTQ_734_MONOMER or MetaCyc_GHTQ_1739_MONOMER or MetaCyc_GHTQ_2392_MONOMER

465. MNXR19655_i, EC 3.1.22.4
   DNA combined with exogenous DNA to form a recombinational junction <-> resolution of recombinational junction formation of two intact strands  (intracellular)
   Genes: MetaCyc_GHTQ_595_MONOMER or MetaCyc_GHTQ_2607_MONOMER

466. MNXR19648_i, EC 3.1.21.2
   an AP(apurinic or apyrimidinic) site created by glycosylic bond cleavage <-> AP site removed from DNA  (intracellular)
   Genes: MetaCyc_GHTQ_268_MONOMER

467. MNXR61838_i, EC 5.99.1.3
   ATP + double-stranded DNA <-> a negatively supercoiled DNA + ADP + phosphate  (intracellular)
   Genes: MetaCyc_GHTQ_235_MONOMER or MetaCyc_GHTQ_3_MONOMER or MetaCyc_GHTQ_2125_MONOMER

468. MNXR20040_i, EC 5.99.1.2
   a negatively supercoiled DNA <-> a relaxed DNA  (intracellular)
   Genes: MetaCyc_GHTQ_187_MONOMER

469. MNXR63669_i, EC 2.4.1.25
   limit dextrin <-> a limit dextrin with short branches  (intracellular)
   Genes: MetaCyc_GHTQ_1295_MONOMER

470. MNXR19762_i, EC 3.2.1.33
   beta-D-glucose + a debranched limit dextrin <-> a limit dextrin with short branches + H2O  (intracellular)

471. L-Leucyl-tRNA:protein leucyltransferase, EC 2.3.2.6
   Leu-tRNA(Leu) + protein polypeptide chain <-> L-leucyl-protein + polynucleotide  (intracellular)
   Genes: MetaCyc_GHTQ_1965_MONOMER

472. MNXR61873_i, EC 3.1.1.29
   H2O + N-substituted aminoacyl-tRNA <-> an N-substituted amino acid + polynucleotide  (intracellular)
   Genes: MetaCyc_GHTQ_1959_MONOMER

473. MNXR62606_i, EC 3.1.1.29
   H2O + Asn-tRNA(Asn) <-> 2 H(+) + L-asparagine zwitterion + tRNA(Asn)  (intracellular)
   Genes: MetaCyc_GHTQ_1959_MONOMER

474. MNXR24138_i, EC 4.2.99.18
   a DNA containing a apyrimidinic site <-> a damaged DNA pyrimidine  (intracellular)
   Genes: MetaCyc_GHTQ_636_MONOMER or MetaCyc_GHTQ_1218_MONOMER

475. MNXR63873_i, EC 2.7.7.-
   single-stranded DNA <-> a short RNA Segment  (intracellular)
   Genes: MetaCyc_GHTQ_79_MONOMER

476. MNXR20028_i, EC 4.2.99.18
   a 3'-terminal unsaturated sugar + a 5'-phosphopolynucleotide <-> a DNA containing abasic site  (intracellular)
   Genes: MetaCyc_GHTQ_636_MONOMER or MetaCyc_GHTQ_1218_MONOMER

477. MNXR20475_i, EC 2.7.1.95
   H(+) + a kanamycin-3-phosphate + ADP <-> kanamycins + ATP  (intracellular)
   Genes: MetaCyc_GHTQ_28_MONOMER

478. MNXR24206_i, EC 2.7.7.-
   an insertion sequence element IS30 <-> an insertion sequence IS30 with integrated transposon  (intracellular)
   Genes: MetaCyc_GHTQ_2086_MONOMER

479. MNXR11325_i, EC 2.7.8.26
   H(+) + GMP(3-) + adenosylcobalamin 5'-phosphate <-> adenosylcobinamide-GDP + alpha-ribazole 5'-phosphate(2-)  (intracellular)
   Genes: MetaCyc_GHTQ_21_MONOMER

480. MNXR56429_i, EC 3.1.3.3
   H(+) + serine zwitterion + phosphate <-> H(+) + O-phosphonatooxyserine(2-) + H2O  (intracellular)
   Genes: MetaCyc_GHTQ_1920_MONOMER

481. MNXR24028_i, EC 1.20.4.1
   H2O + arsenite(1-) + an oxidized glutaredoxin <-> a reduced glutaredoxin + arsenate(2-)  (intracellular)
   Genes: MetaCyc_GHTQ_2512_MONOMER

482. MNXR55552_i, EC 2.7.6.5
   H(+) + guanosine 3',5'-bis(diphosphate) + AMP <-> ATP + GDP(2-)  (intracellular)
   Genes: MetaCyc_GHTQ_1887_MONOMER

483. RXN-14063
   adenosylcobinamide + GTP <-> adenosylcobinamide phosphate(1-) + GDP(2-) + H(+)  (intracellular)

484. MNXR61609_i, EC 2.7.1.156
   H(+) + a purine diphosphate + adenosylcobinamide phosphate(1-) <-> a purine triphosphate + adenosylcobinamide  (intracellular)
   Genes: MetaCyc_GHTQ_26_MONOMER

485. MNXR63988_i, EC 1.17.4.-
   H2O + dGDP + an oxidized NrdH glutaredoxin-like protein <-> GDP(2-) + a reduced NrdH glutaredoxin-like protein  (intracellular)

486. MNXR62119_i, EC 1.17.4.-
   CDP + an oxidized NrdH glutaredoxin-like protein <-> H2O + dCDP + a reduced NrdH glutaredoxin-like protein  (intracellular)

487. MNXR63986_i, EC 1.17.4.-
   UDP + a reduced NrdH glutaredoxin-like protein <-> H2O + dUDP + an oxidized NrdH glutaredoxin-like protein  (intracellular)

488. MNXR63987_i, EC 1.17.4.-
   H2O + dADP + an oxidized NrdH glutaredoxin-like protein <-> ADP + a reduced NrdH glutaredoxin-like protein  (intracellular)

489. MNXR48354_i, EC 5.4.99.12
   a tRNA pseudouridine38-40 <-> a tRNA uridine38-40  (intracellular)
   Genes: MetaCyc_GHTQ_1604_MONOMER or MetaCyc_GHTQ_1133_MONOMER

490. MNXR24216_i, EC 3.2.2.20
   3-methyladenine + a DNA containing a purinic site <-> a DNA with alkylated adenine + H2O  (intracellular)
   Genes: MetaCyc_GHTQ_1829_MONOMER

491. RXN-14006
   S-methyl-5-thio-D-ribulose 1-phosphate(2-) <-> 1-methylthio-xylulose 5-phosphate: C6H11O7PS  (intracellular)

492. MNXR36807_i, EC 2.6.1.50
   1-ammonio-1-deoxy-scyllo-inositol + 2-oxoglutaramate <-> L-glutamine zwitterion + 2D-2,3,5/4,6-pentahydroxycyclohexanone  (intracellular)
   Genes: MetaCyc_GHTQ_167_MONOMER or MetaCyc_GHTQ_2433_MONOMER

493. MNXR62102_i, EC 2.5.1.17
   ATP + cob(I)yrinate a,c-diamide <-> adenosylcob(III)yrinate a,c-diamide + triphosphate(4-)  (intracellular)

494. MNXR9339_i, EC 3.1.3.73
   H2O + adenosylcobalamin 5'-phosphate <-> adenosylcobalamin + phosphate  (intracellular)

495. MNXR9196_i, EC 5.4.99.19
   a 16S rRNA pseudouridine516 <-> a 16S rRNA uridine516  (intracellular)
   Genes: MetaCyc_GHTQ_1797_MONOMER

496. RXN-14026
   CMP + H2O <-> cytidine + phosphate  (intracellular)

497. MNXR20037_i, EC 5.3.3.14
   a cis-Δ3-decenoyl-[acp] <-> a trans-Δ2-decenoyl-[acp]  (intracellular)

498. MNXR61929_i, EC 4.1.99.3
   cyclobutadipyrimidine <-> DNA-Adjacent-Pyrimidines  (intracellular)
   Genes: MetaCyc_GHTQ_1648_MONOMER

499. MNXR9193_i, EC 5.4.99.28
   a tRNA pseudouridine32 <-> a tRNA uridine32  (intracellular)
   Genes: MetaCyc_GHTQ_1767_MONOMER

500. MNXR9197_i, EC 5.4.99.20
   a 23S rRNA pseudouridine2457 <-> a 23S rRNA uridine2457  (intracellular)
   Genes: MetaCyc_GHTQ_1767_MONOMER

501. MNXR9199_i, EC 5.4.99.22
   a pseudouridine2605 in 23S rRNA <-> a 23S rRNA uridine2605  (intracellular)
   Genes: MetaCyc_GHTQ_1767_MONOMER

502. MNXR21745_i, EC 5.4.99.24
   a 23S rRNA pseudouridine955/2504/2580 <-> a 23S rRNA uridine955/2504/2580  (intracellular)
   Genes: MetaCyc_GHTQ_1767_MONOMER

503. MNXR9198_i, EC 5.4.99.21
   a 23S rRNA pseudouridine2604 <-> a uridine2604 in 23S rRNA  (intracellular)
   Genes: MetaCyc_GHTQ_1767_MONOMER

504. MNXR21744_i, EC 5.4.99.23
   a 23S rRNA pseudouridine1911/1915/1917 <-> a 23S rRNA uridine1911/1915/1917  (intracellular)
   Genes: MetaCyc_GHTQ_1767_MONOMER

505. D-arabinose-5-phosphate aldose-ketose-isomerase, EC 5.3.1.13
   D-arabinose 5-phosphate <-> D-ribulose 5-phosphate(2-)  (intracellular)
   Genes: MetaCyc_GHTQ_146_MONOMER

506. MNXR2316_i, EC 6.3.3.2
   (6R)-5,10-methenyltetrahydrofolate + ADP + phosphate <-> (6S)-5-formyltetrahydrofolate(2-) + ATP  (intracellular)
   Genes: MetaCyc_GHTQ_1622_MONOMER

507. beta-Lactamhydrolase, EC 3.5.2.6
   beta-lactam + H2O <-> a substituted β-amino acid  (intracellular)
   Genes: MetaCyc_GHTQ_1616_MONOMER

508. MNXR20822_i, EC 2.3.1.-
   a (R)-3-hydroxycerotoyl-[acp] <-> a trans-hexacos-2-enoyl-[acp] + H2O  (intracellular)

509. MNXR63884_i, EC 3.2.1.33
   H2O + limit dextrin <-> alpha-maltotetraose + a debranched limit dextrin  (intracellular)

510. MNXR37839_i, EC 2.4.1.1
   alpha-D-glucose 1-phosphate(2-) <-> a debranched limit dextrin + phosphate  (intracellular)
   Genes: MetaCyc_GHTQ_1302_MONOMER

511. MNXR39737_i, EC 2.4.1.1
   alpha-maltotriose + alpha-D-glucose 1-phosphate(2-) <-> alpha-maltotetraose + phosphate  (intracellular)
   Genes: MetaCyc_GHTQ_1302_MONOMER

512. MNXR37145_i, EC 2.4.1.1
   alpha-maltotetraose + alpha-D-glucose 1-phosphate(2-) <-> glycogen + phosphate  (intracellular)
   Genes: MetaCyc_GHTQ_1302_MONOMER

513. MNXR61973_i, EC 2.4.1.1
   limit dextrin + alpha-D-glucose 1-phosphate(2-) <-> glycogen + phosphate  (intracellular)
   Genes: MetaCyc_GHTQ_1302_MONOMER

514. MNXR61970_i, EC 2.4.1.18
   alpha-D-glucose <-> glycogen  (intracellular)
   Genes: MetaCyc_GHTQ_1300_MONOMER

515. MNXR22897_i, EC 2.4.1.18
   glycogen <-> a glucosylated glycogenin  (intracellular)

516. MNXR39730_i, EC 2.4.1.25
   beta-D-glucose + alpha-maltotetraose <-> alpha-maltotriose + beta-maltose  (intracellular)
   Genes: MetaCyc_GHTQ_1295_MONOMER

517. MNXR62566_i, EC 2.4.1.25
   linear maltodextrin + alpha-D-glucose <-> linear maltodextrin + beta-maltose  (intracellular)
   Genes: MetaCyc_GHTQ_1295_MONOMER

518. 1,4-alpha-D-Glucan:orthophosphate alpha-D-glucosyltransferase, EC 2.4.1.1
   linear maltodextrin + phosphate <-> linear maltodextrin + alpha-D-glucose 1-phosphate(2-)  (intracellular)
   Genes: MetaCyc_GHTQ_1302_MONOMER

519. MNXR37629_i, EC 2.4.1.1
   a long-linear glucan + phosphate <-> a long-linear glucan + alpha-D-glucose 1-phosphate(2-)  (intracellular)
   Genes: MetaCyc_GHTQ_1302_MONOMER

520. MNXR22483_i, EC 2.4.1.25
   a long-linear glucan + alpha-D-glucose <-> a short glucan  (intracellular)
   Genes: MetaCyc_GHTQ_1295_MONOMER

521. MNXR37560_i, EC 2.4.1.1
   a linear malto-oligosaccharide + phosphate <-> a linear malto-oligosaccharide + alpha-D-glucose 1-phosphate(2-)  (intracellular)
   Genes: MetaCyc_GHTQ_1302_MONOMER

522. MNXR63885_i, EC 2.4.1.1
   phosphate + alpha-D-glucose <-> alpha-D-glucose 1-phosphate(2-) + alpha-D-glucose  (intracellular)
   Genes: MetaCyc_GHTQ_1302_MONOMER

523. MNXR63373_i, EC 2.4.1.18
   alpha-D-glucose <-> starch  (intracellular)
   Genes: MetaCyc_GHTQ_1300_MONOMER

524. MNXR61972_i, EC 2.4.1.21
   ADP + alpha-D-glucose <-> ADP-D-glucose + alpha-D-glucose  (intracellular)
   Genes: MetaCyc_GHTQ_1297_MONOMER or MetaCyc_GHTQ_1299_MONOMER

525. MNXR39720_i, EC 3.2.1.20
   H2O + alpha-maltotriose <-> beta-maltose + alpha-D-glucose  (intracellular)

526. MNXR14470_i, EC 3.2.1.-, 3.2.1.20, 3.2.1.3
   H2O + nigerose <-> 2 alpha-D-glucose  (intracellular)
   Genes: MetaCyc_GHTQ_1294_MONOMER

527. MNXR37313_i
   beta-D-glucose 1-phosphate(2-) <-> alpha-D-glucose 1-phosphate(2-)  (intracellular)

528. MNXR62592_i, EC 2.4.1.25
   alpha-maltotriose + glucan <-> D-glucopyranose + glucan  (intracellular)
   Genes: MetaCyc_GHTQ_1295_MONOMER

529. MNXR24087_i, EC 3.1.3.-
   H2O + a protein L-serine phosphate <-> a [protein]-L-serine + phosphate  (intracellular)
   Genes: MetaCyc_GHTQ_1407_MONOMER

530. MNXR20373_i, EC 2.7.1.6
   H(+) + alpha-D-galactose 1-phosphate(2-) + ADP <-> ATP + alpha-D-galactose  (intracellular)

531. MNXR8754_i, EC 5.1.3.3, 5.1.3.-
   beta-D-galactose <-> alpha-D-galactose  (intracellular)
   Genes: MetaCyc_GHTQ_856_MONOMER

532. MNXR24544_i, EC 2.3.1.-
   a (R)-3-hydroxylignoceroyl-[acp] <-> a trans-tetracos-2-enoyl-[acp] + H2O  (intracellular)

533. MNXR24494_i, EC 2.3.1.-
   a (R)-3-hydroxyarachidoyl-[acp] <-> a trans-eicos-2-enoyl-[acp] + H2O  (intracellular)

534. MNXR49662_i, EC 3.2.1.4
   cellodextrin <-> cellulose + H2O  (intracellular)
   Genes: MetaCyc_GHTQ_1294_MONOMER

535. MNXR61645_i, EC 3.1.21.1
   double-stranded DNA <-> a 5' phosphodinucleotide + a 5'-phosphooligonucleotide  (intracellular)
   Genes: MetaCyc_GHTQ_1114_MONOMER

536. MNXR49336_i, EC 5.2.1.8
   peptidylproline (ω = 180) <-> peptidylproline (ω = 0)  (intracellular)
   Genes: MetaCyc_GHTQ_87_MONOMER or MetaCyc_GHTQ_639_MONOMER or MetaCyc_GHTQ_646_MONOMER or MetaCyc_GHTQ_1099_MONOMER or MetaCyc_GHTQ_1162_MONOMER or MetaCyc_GHTQ_1871_MONOMER or MetaCyc_GHTQ_625_MONOMER or MetaCyc_GHTQ_787_MONOMER

537. MNXR62026_i, EC 2.1.2.9
   (6S)-5,6,7,8-tetrahydrofolate + N-formylmethionyl-tRNA(fMet) <-> 10-formyltetrahydrofolate(2-) + L-methionyl-tRNA(fMet)  (intracellular)
   Genes: MetaCyc_GHTQ_770_MONOMER

538. BIOMASS_REACTION
   glycine + L-tyrosine zwitterion + L-aspartate(1-) + L-lysinium(1+) + L-threonine zwitterion + L-isoleucine zwitterion + L-leucine zwitterion + L-valine zwitterion + L-argininium(1+) + L-asparagine zwitterion + glutamate(1-) + L-glutamine zwitterion + L-proline + L-histidine zwitterion + L-alanine zwitterion + L-serine + L-cysteine zwitterion + L-methionine zwitterion + L-phenylalanine + L-tryptophan zwitterion + AMP + GMP(3-) + CMP + UMP(2-) + dAMP + dGMP(2-) + dCMP(2-) + dTMP + glycogen + ATP -> ADP + phosphate + biomass  (biomass)

539. MNXR20651_i, EC 2.7.4.1
   ATP + long chain polyphosphate <-> long chain polyphosphate + ADP  (intracellular)
   Genes: MetaCyc_GHTQ_502_MONOMER

540. MNXR19827_i, EC 3.4.11.-, 3.4.11.2, 3.4.21.-
   polypeptide <-> 2 polypeptide  (intracellular)
   Genes: MetaCyc_GHTQ_2067_MONOMER